C_acetobutylicum (DriesClose/Validation-PaRMMoSaHN): NAD biosynthesis from 2-amino-3-carboxymuconate semialdehyde
Organism: an organism or community that the file does not name
5 reactions and 4 genes.

1. ATP:nicotinamide-nucleotide adenylyltransferase, EC 2.7.7.18
   ATP + Nicotinamide ribonucleotide ⇌ PPi + NAD  (cytosol)
   Genes: BCPNCO_06625
   KEGG R00137; MetaNetX MNXR95841

2. Nicotinate-nucleotide:pyrophosphate phosphoribosyltransferase (carboxylating), EC 2.4.2.19
   H+ + PRPP + Quinolinate → PPi + CO2 + Nicotinate ribonucleotide  (cytosol)
   Genes: BCPNCO_05405
   KEGG R03348; MetaNetX MNXR101980

3. ATP:nicotinamide-nucleotide adenylyltransferase, EC 2.7.7.18
   ATP + Nicotinate ribonucleotide ⇌ PPi + Deamido-NAD  (cytosol)
   Genes: BCPNCO_06625
   KEGG R03005; MetaNetX MNXR101978

4. deamido-NAD+:ammonia ligase (AMP-forming), EC 6.3.5.1
   NH3 + ATP + Deamido-NAD → PPi + 2 H+ + NAD + AMP  (cytosol)
   Genes: BCPNCO_05540 or BCPNCO_09205
   KEGG R00189; MetaNetX MNXR101897

5. Deamido-NAD+:L-glutamine amido-ligase (AMP-forming), EC 6.3.5.1
   H2O + ATP + L-Glutamine + Deamido-NAD → PPi + 2 H+ + NAD + L-Glutamate + AMP  (cytosol)
   Genes: BCPNCO_05540 or BCPNCO_09205
   KEGG R00257; MetaNetX MNXR97678